Propanoate metabolism in Oscillibacter sp. ER4 / Firmicutes bacterium CAG:129 59 24 (metagenomic species pangenome msp_0763)
Subsystem of Gut microbiome atlas model msp_0763, a genome-scale metabolic model of Oscillibacter sp. ER4 / Firmicutes bacterium CAG:129 59 24 (metagenomic species pangenome msp_0763). It holds 4 reactions.
The model file names no subsystems; reactions are grouped by the subsystem or pathway that their identifiers have in BiGG, VMH, KEGG or MetaCyc, so a group may be only a fragment of its pathway.

- Phosphate + H+ + Propionyl-CoA ⇌ CoA + Propionyl phosphate in the cytosol. acetyl-CoA:phosphate acetyltransferase (EC 2.3.1.8), no gene assigned.
- ADP + Propionyl phosphate → ATP + H+ + Propionate in the cytosol. ATP:acetate phosphotransferase (EC 2.7.2.1, 2.7.2.15), no gene assigned.
- NADH + H+ + 2-Oxobutyrate → NAD + 2-Hydroxybutyrate in the cytosol. 2-Hydroxybutyrate:NAD+ oxidoreductase (EC 1.1.1.27), no gene assigned.
- Glycerone-phosphate → Phosphate + H+ + 2-Oxopropanal in the cytosol. Glycerone-phosphate phospho-lyase (EC 4.2.3.3), no gene assigned.